Nucleotides in an organism or community that the file does not name
Subsystem of Ponti (uditakankananonononono/mega27-02-virtual-cell), a genome-scale metabolic model of an organism or community that the file does not name. It holds 5 reactions and 4 genes.
The model file names no subsystems; reactions are grouped by the subsystem or pathway that their identifiers have in BiGG, VMH, KEGG or MetaCyc, so a group may be only a fragment of its pathway.

1. Adenylate kinase (d form)
   DAMP + DATP <-> 2 DADP  (cytosol)
   Genes: CA264_13380

2. Adenylate kinase
   CMP + CTP <-> 2 CDP  (cytosol)

3. Nucleoside-diphosphatase (dUDP), EC 3.6.1.23
   DUDP + H2O -> DUMP + H+ + Phosphate  (cytosol)

4. Nucleoside-diphosphate kinase (ATP dIDP), EC 2.7.4.6
   ATP + DIDP; 2'-deoxyinosine-5'-diphosphate(3-) <-> ADP + DITP(4-)  (cytosol)
   Genes: CA264_18820

5. Sulfate adenylyltransferase, EC 2.7.7.4
   ATP + H+ + Sulfate -> Adenosine 5'-phosphosulfate + Diphosphate  (cytosol)
   Genes: CA264_02540 or (CA264_02540 and CA264_02545)